Amino Acid Metabolism in an organism or community that the file does not name
Subsystem of M_barkeri_model_iMG746_trimmed (PhysiCelldFBA/PhysiCelldFBA), a genome-scale metabolic model of an organism or community that the file does not name. It holds 8 reactions and 10 genes.

1. acetylornithine transaminase (ACOTA), EC 2.6.1.11
   N2-Acetyl-L-ornithine + 2-Oxoglutarate <=> N-Acetyl-L-glutamate-5-semialdehyde + L-Glutamate  (cytoplasm)
   Genes: Mbar_A0871 or Mbar_A2386 or Mbar_A3279

2. N acetyl g glutamyl phosphate reductase (AGPR), EC 1.2.1.38
   N-Acetyl-L-glutamate-5-semialdehyde + Nicotinamide-adenine-dinucleotide-phosphate + Phosphate <=> N-Acetyl-L-glutamyl-5-phosphate + H + Nicotinamide-adenine-dinucleotide-phosphate--reduced  (cytoplasm)
   Genes: Mbar_A2001

3. glutamate 5 kinase (GLU5K), EC 2.7.2.11
   ATP + L-Glutamate => ADP + L-Glutamate-5-phosphate  (cytoplasm)
   Genes: Mbar_A0481

4. ornithine transacetylase (ORNTAC), EC 2.3.1.35
   N2-Acetyl-L-ornithine + L-Glutamate <=> N-Acetyl-L-glutamate + Ornithine  (cytoplasm)
   Genes: Mbar_A2003

5. acetylglutamate kinase (ACGK), EC 2.7.2.8
   N-Acetyl-L-glutamate + ATP => N-Acetyl-L-glutamyl-5-phosphate + ADP  (cytoplasm)
   Genes: Mbar_A1181

6. chorismate mutase (CHORM), EC 5.4.99.5
   chorismate => Prephenate  (cytoplasm)
   Genes: Mbar_A3126

7. prephenate dehydrogenase (PPND), EC 1.3.1.12
   Nicotinamide-adenine-dinucleotide + Prephenate => 3-4-Hydroxyphenyl-pyruvate + CO2 + Nicotinamide-adenine-dinucleotide--reduced  (cytoplasm)
   Genes: Mbar_A0924

8. L-Homoserine:NAD+ oxidoreductase (HSDx)
   L-Homoserine + Nicotinamide-adenine-dinucleotide <=> L-Aspartate-4-semialdehyde + H + Nicotinamide-adenine-dinucleotide--reduced  (cytoplasm)
   Genes: Mbar_A1898

Genes: Mbar_A1181, Mbar_A0871, Mbar_A2386, Mbar_A3279, Mbar_A2001, Mbar_A3126, Mbar_A0481, Mbar_A2003, Mbar_A0924, Mbar_A1898